One subsystem of Path2Models BMID000000142123, a genome-scale metabolic model of Chlamydia trachomatis serovar D (strain D-LC): 21 reactions and 20 genes.
The model assigns no subsystems; reactions are grouped by the KEGG pathway of their KEGG reaction, so a group may be only a fragment of its pathway. Arrows are two-way because the pipeline did not curate directions.

1. oxalosuccinate carboxy-lyase (2-oxoglutarate-forming), EC 1.1.1.41, 1.1.1.42, 4.1.1.-
   H(+) + oxalatosuccinate(3-) <=> CO(2) + 2-oxoglutarate  (intracellular)

2. R00621, EC 1.2.4.2
   2 H(+) + 2-oxoglutarate + Thiamine diphosphate <=> CO(2) + 3-Carboxy-1-hydroxypropyl-ThPP  (intracellular)
   Genes: CTDLC_0054 or CTDLC_0055 or CTDLC_0400 or CTDLC_0557

3. R03316, EC 1.2.4.2
   [Dihydrolipoyllysine-residue succinyltransferase] S-succinyldihydrolipoyllysine + Thiamine diphosphate <=> 3-Carboxy-1-hydroxypropyl-ThPP + Enzyme N6-(lipoyl)lysine  (intracellular)
   Genes: CTDLC_0054 or CTDLC_0055 or CTDLC_0400 or CTDLC_0557

4. R03270, EC 1.2.4.1
   H(+) + [Dihydrolipoyllysine-residue acetyltransferase] S-acetyldihydrolipoyllysine + Thiamine diphosphate <=> 2-Hydroxyethyl-ThPP + Enzyme N6-(lipoyl)lysine  (intracellular)
   Genes: CTDLC_0245 or CTDLC_0246 or CTDLC_0247 or CTDLC_0557

5. pyruvate:thiamin diphosphate acetaldehydetransferase (decarboxylating), EC 1.2.4.1, 2.2.1.6, 4.1.1.1
   H(+) + H(+) + pyruvate + Thiamine diphosphate <=> CO(2) + 2-Hydroxyethyl-ThPP  (intracellular)
   Genes: CTDLC_0245 or CTDLC_0246 or CTDLC_0247 or CTDLC_0557 or MetaCyc_GJU4_259_MONOMER or MetaCyc_GJU4_260_MONOMER or MetaCyc_GJU4_261_MONOMER

6. GTP:oxaloacetate carboxy-lyase (adding GTP;phosphoenolpyruvate-forming), EC 4.1.1.32
   H(+) + oxaloacetate + GTP <=> CO(2) + GDP(2-) + phosphoenolpyruvate  (intracellular)
   Genes: CTDLC_0710 or MetaCyc_GJU4_751_MONOMER

7. ITP:oxaloacetate carboxy-lyase (adding ITP; phosphoenolpyruvate-forming), EC 4.1.1.32, 4.1.1.49
   H(+) + CO(2) + phosphoenolpyruvate + IDP <=> ITP(3-) + oxaloacetate  (intracellular)
   Genes: CTDLC_0710

8. Succinate:CoA ligase (IDP-forming), EC 6.2.1.4
   H(+) + phosphate + IDP + succinyl-CoA(5-) <=> CoA + succinate(2-) + ITP(3-)  (intracellular)
   Genes: CTDLC_0821 or CTDLC_0822

9. Succinate:CoA ligase (ADP-forming), EC 6.2.1.4, 6.2.1.5
   ADP + phosphate + succinyl-CoA(5-) <=> CoA + succinate(2-) + ATP  (intracellular)
   Genes: CTDLC_0821 or CTDLC_0822

10. Succinate:CoA ligase (GDP-forming), EC 6.2.1.4
   H(+) + CoA + succinate(2-) + GTP <=> GDP(2-) + phosphate + succinyl-CoA(5-)  (intracellular)
   Genes: CTDLC_0821 or CTDLC_0822

11. succinyl-CoA:enzyme N6-(dihydrolipoyl)lysine S-succinyltransferase, EC 2.3.1.61
   dihydrolipoylprotein + succinyl-CoA(5-) <=> CoA + [Dihydrolipoyllysine-residue succinyltransferase] S-succinyldihydrolipoyllysine  (intracellular)
   Genes: CTDLC_0055 or CTDLC_0400 or CTDLC_0054 or CTDLC_0557

12. 2-oxoglutarate:ferredoxin oxidoreductase (decarboxylating), EC 1.2.7.3
   2 H(+) + CO(2) + 2 reduced ferredoxin + succinyl-CoA(5-) <=> CoA + 2 oxidized ferredoxin + 2-oxoglutarate  (intracellular)
   Genes: CTDLC_0054 or CTDLC_0055 or CTDLC_0400 or CTDLC_0557

13. pyruvate:ferredoxin 2-oxidoreductase (CoA-acetylating), EC 1.2.7.-, 1.2.7.1
   H(+) + CO(2) + reduced ferredoxin + acetyl-CoA(4-) <=> CoA + oxidized ferredoxin + pyruvate  (intracellular)
   Genes: CTDLC_0245 or CTDLC_0246 or CTDLC_0247 or CTDLC_0557

14. Succinate:ubiquinone oxidoreductase, EC 1.3.5.1
   succinate(2-) + Ubiquinone <=> Ubiquinol + fumarate(2-)  (intracellular)
   Genes: CTDLC_0591 or CTDLC_0592 or CTDLC_0593

15. (S)-malate hydro-lyase (fumarate-forming), EC 4.2.1.2
   H2O + fumarate(2-) <=> (S)-malate  (intracellular)
   Genes: CTDLC_0855

16. (S)-malate:NAD+ oxidoreductase, EC 1.1.1.299, 1.1.1.37, 1.1.1.38
   H(+) + NADH(2-) + oxaloacetate <=> NAD(+) + (S)-malate  (intracellular)
   Genes: CTDLC_0376

17. enzyme N6-(dihydrolipoyl)lysine:NAD+ oxidoreductase, EC 1.8.1.4
   H(+) + NADH(2-) + Enzyme N6-(lipoyl)lysine <=> dihydrolipoylprotein + NAD(+)  (intracellular)
   Genes: CTDLC_0557 or CTDLC_0054 or CTDLC_0055 or CTDLC_0400 or CTDLC_0340 or CTDLC_0245 or CTDLC_0246 or CTDLC_0247

18. acetyl-CoA:enzyme N6-(dihydrolipoyl)lysine S-acetyltransferase, EC 2.3.1.12
   dihydrolipoylprotein + acetyl-CoA(4-) <=> CoA + [Dihydrolipoyllysine-residue acetyltransferase] S-acetyldihydrolipoyllysine  (intracellular)
   Genes: CTDLC_0247 or CTDLC_0245 or CTDLC_0246 or CTDLC_0557

19. ATP:oxaloacetate carboxy-lyase (transphosphorylating;phosphoenolpyruvate-forming), EC 4.1.1.49
   CO(2) + ADP + phosphoenolpyruvate <=> ATP + oxaloacetate  (intracellular)
   Genes: CTDLC_0710 or MetaCyc_GJU4_751_MONOMER

20. acetyl-CoA:oxaloacetate C-acetyltransferase (thioester-hydrolysing), EC 2.3.3.1, 2.3.3.3, 4.1.3.7
   H2O + acetyl-CoA(4-) + oxaloacetate <=> H(+) + CoA + citrate  (intracellular)

21. citrate hydro-lyase (cis-aconitate-forming), EC 4.2.1.3, 4.2.1.4
   H2O + cis-aconitate(3-) <=> citrate  (intracellular)

Subsystem: Citrate cycle (TCA cycle)